Transport in Intestinimonas butyriciproducens
Subsystem of KBase model GCF_001454945.1, a genome-scale metabolic model of Intestinimonas butyriciproducens. It holds 52 reactions and 58 genes.
The model file names no subsystems; reactions are grouped by the subsystem or pathway that their identifiers have in BiGG, VMH, KEGG or MetaCyc, so a group may be only a fragment of its pathway.

1. Transport of dicarboxylates, extracellular, EC 2.A.56.-.-
   H+ [extracellular space] + Fumarate [extracellular space] <=> H+ [cytosol] + Fumarate [cytosol]
   Genes: IB211_RS02095

2. Transport of succinate, extracellular, EC 2.A.56.-.-
   Succinate [extracellular space] + H+ [extracellular space] <=> Succinate [cytosol] + H+ [cytosol]
   Genes: IB211_RS02095

3. L-methionine R-oxide transport via ABC system
   H2O [cytosol] + ATP [cytosol] + L-methionine R-oxide [extracellular space] => ADP [cytosol] + Phosphate [cytosol] + H+ [cytosol] + L-methionine R-oxide [cytosol]
   Genes: IB211_RS03805

4. Lead (Pb+2) ABC transporter
   H2O [cytosol] + ATP [cytosol] + Pb [cytosol] => ADP [cytosol] + Phosphate [cytosol] + H+ [cytosol] + Pb [extracellular space]
   Genes: IB211_RS00875 and IB211_RS06105 and IB211_RS00440

5. oligopeptide-transporting ATPase, EC 3.6.3.23, 3.A.1.5.-
   H2O [cytosol] + ATP [cytosol] + L-alanylglycine [extracellular space] => ADP [cytosol] + Phosphate [cytosol] + H+ [cytosol] + L-alanylglycine [cytosol]
   Genes: (IB211_RS15410 and IB211_RS08810 and IB211_RS06280 and IB211_RS11450 and IB211_RS02015 and IB211_RS01170 and IB211_RS05280) or (IB211_RS02025 and IB211_RS01160) or (IB211_RS15415 and IB211_RS05285 and IB211_RS11455 and IB211_RS01165 and IB211_RS06275 and IB211_RS08805 and IB211_RS02020) or (IB211_RS11080 and IB211_RS01270 and IB211_RS08055 and IB211_RS11470) or (IB211_RS02035 and IB211_RS06270 and IB211_RS05300 and IB211_RS15430 and IB211_RS01175)

6. Dipeptide transport via ABC system (ala-thr), EC 3.A.1.5.-
   H2O [cytosol] + ATP [cytosol] + ala-L-Thr-L [extracellular space] => ADP [cytosol] + Phosphate [cytosol] + H+ [cytosol] + ala-L-Thr-L [cytosol]
   Genes: (IB211_RS15410 and IB211_RS08810 and IB211_RS06280 and IB211_RS11450 and IB211_RS02015 and IB211_RS01170 and IB211_RS05280) or (IB211_RS02025 and IB211_RS01160) or (IB211_RS15415 and IB211_RS11455 and IB211_RS05285 and IB211_RS01165 and IB211_RS06275 and IB211_RS08805 and IB211_RS02020) or (IB211_RS11080 and IB211_RS01270 and IB211_RS08055 and IB211_RS11470) or (IB211_RS02035 and IB211_RS06270 and IB211_RS15430 and IB211_RS05300 and IB211_RS01175)

7. phosphate ABC transporter permease protein
   PPi [cytosol] + H+ [cytosol] => PPi [extracellular space] + H+ [extracellular space]
   Genes: IB211_RS10040

8. Dipeptide transport via ABC system (ala-glu), EC 3.A.1.5.-
   H2O [cytosol] + ATP [cytosol] + ala-L-glu-L [extracellular space] => ADP [cytosol] + Phosphate [cytosol] + H+ [cytosol] + ala-L-glu-L [cytosol]
   Genes: (IB211_RS15410 and IB211_RS08810 and IB211_RS06280 and IB211_RS11450 and IB211_RS02015 and IB211_RS01170 and IB211_RS05280) or (IB211_RS02025 and IB211_RS01160) or (IB211_RS15415 and IB211_RS05285 and IB211_RS11455 and IB211_RS01165 and IB211_RS06275 and IB211_RS08805 and IB211_RS02020) or (IB211_RS11080 and IB211_RS01270 and IB211_RS08055 and IB211_RS11470) or (IB211_RS02035 and IB211_RS06270 and IB211_RS15430 and IB211_RS05300 and IB211_RS01175)

9. Branched chain amino acid:H+ symporter (Leucine)
   H+ [extracellular space] + L-Leucine [extracellular space] <=> H+ [cytosol] + L-Leucine [cytosol]
   Genes: IB211_RS06410 or IB211_RS15050

10. chromate transport out via proton antiport, EC 2.A.51.-.-
   H+ [extracellular space] + chromate [cytosol] <=> H+ [cytosol] + chromate [extracellular space]
   Genes: IB211_RS12080 and IB211_RS12075

11. oligopeptide-transporting ATPase, EC 3.6.3.23, 3.A.1.5.-
   H2O [cytosol] + ATP [cytosol] + Cys-Gly [extracellular space] => ADP [cytosol] + Phosphate [cytosol] + H+ [cytosol] + Cys-Gly [cytosol]
   Genes: (IB211_RS15410 and IB211_RS08810 and IB211_RS06280 and IB211_RS11450 and IB211_RS02015 and IB211_RS01170 and IB211_RS05280) or (IB211_RS02025 and IB211_RS01160) or (IB211_RS15415 and IB211_RS11455 and IB211_RS05285 and IB211_RS01165 and IB211_RS06275 and IB211_RS08805 and IB211_RS02020) or (IB211_RS11080 and IB211_RS01270 and IB211_RS08055 and IB211_RS11470) or (IB211_RS02035 and IB211_RS06270 and IB211_RS15430 and IB211_RS05300 and IB211_RS01175)

12. transport of (r)-3-hydroxybutanoate [extraorganism-cytosol](passive)
   (R)-3-Hydroxybutanoate [extracellular space] <=> (R)-3-Hydroxybutanoate [cytosol]
   Genes: IB211_RS00735 and IB211_RS11425 and IB211_RS06855 and IB211_RS04255

13. Ammonia transport via diffusion
   NH3 [extracellular space] <=> NH3 [cytosol]
   Genes: IB211_RS03035

14. oligopeptide-transporting ATPase, EC 3.6.3.23, 3.A.1.5.-
   H2O [cytosol] + ATP [cytosol] + Gly-Met [extracellular space] => ADP [cytosol] + Phosphate [cytosol] + H+ [cytosol] + Gly-Met [cytosol]
   Genes: (IB211_RS15410 and IB211_RS08810 and IB211_RS06280 and IB211_RS11450 and IB211_RS02015 and IB211_RS01170 and IB211_RS05280) or (IB211_RS02025 and IB211_RS01160) or (IB211_RS15415 and IB211_RS11455 and IB211_RS05285 and IB211_RS01165 and IB211_RS06275 and IB211_RS08805 and IB211_RS02020) or (IB211_RS11080 and IB211_RS01270 and IB211_RS08055 and IB211_RS11470) or (IB211_RS02035 and IB211_RS06270 and IB211_RS05300 and IB211_RS15430 and IB211_RS01175)

15. cytochrome oxidase bo3 (ubiquinol-8: 2.5 protons)
   0.5 O2 [cytosol] + 2.5 H+ [cytosol] + Ubiquinol-8 [cytosol] => H2O [cytosol] + 2.5 H+ [extracellular space] + Ubiquinone-8 [cytosol]
   Genes: IB211_RS05925 and IB211_RS05960 and IB211_RS05965

16. oligopeptide-transporting ATPase, EC 3.6.3.23, 3.A.1.5.-
   H2O [cytosol] + ATP [cytosol] + ala-L-asp-L [extracellular space] => ADP [cytosol] + Phosphate [cytosol] + H+ [cytosol] + ala-L-asp-L [cytosol]
   Genes: (IB211_RS15410 and IB211_RS08810 and IB211_RS06280 and IB211_RS11450 and IB211_RS02015 and IB211_RS01170 and IB211_RS05280) or (IB211_RS02025 and IB211_RS01160) or (IB211_RS15415 and IB211_RS11455 and IB211_RS05285 and IB211_RS01165 and IB211_RS06275 and IB211_RS08805 and IB211_RS02020) or (IB211_RS11080 and IB211_RS01270 and IB211_RS08055 and IB211_RS11470) or (IB211_RS02035 and IB211_RS06270 and IB211_RS05300 and IB211_RS15430 and IB211_RS01175)

17. Branched chain amino acid:H+ symporter (Isoleucine)
   H+ [extracellular space] + L-Isoleucine [extracellular space] <=> H+ [cytosol] + L-Isoleucine [cytosol]
   Genes: IB211_RS06410 or IB211_RS15050

18. Gly-Phe ABC transporters, EC 3.A.1.5.-
   H2O [cytosol] + ATP [cytosol] + Gly-Phe [extracellular space] => ADP [cytosol] + Phosphate [cytosol] + H+ [cytosol] + Gly-Phe [cytosol]
   Genes: (IB211_RS15410 and IB211_RS08810 and IB211_RS06280 and IB211_RS11450 and IB211_RS02015 and IB211_RS01170 and IB211_RS05280) or (IB211_RS02025 and IB211_RS01160) or (IB211_RS15415 and IB211_RS05285 and IB211_RS11455 and IB211_RS01165 and IB211_RS06275 and IB211_RS08805 and IB211_RS02020) or (IB211_RS11080 and IB211_RS01270 and IB211_RS08055 and IB211_RS11470) or (IB211_RS02035 and IB211_RS06270 and IB211_RS15430 and IB211_RS05300 and IB211_RS01175)

19. Gly-Cys ABC transporters, EC 3.A.1.5.-
   H2O [cytosol] + ATP [cytosol] + Gly-Cys [extracellular space] => ADP [cytosol] + Phosphate [cytosol] + H+ [cytosol] + Gly-Cys [cytosol]
   Genes: (IB211_RS15410 and IB211_RS08810 and IB211_RS06280 and IB211_RS11450 and IB211_RS02015 and IB211_RS01170 and IB211_RS05280) or (IB211_RS02025 and IB211_RS01160) or (IB211_RS15415 and IB211_RS05285 and IB211_RS11455 and IB211_RS01165 and IB211_RS06275 and IB211_RS08805 and IB211_RS02020) or (IB211_RS11080 and IB211_RS01270 and IB211_RS08055 and IB211_RS11470) or (IB211_RS02035 and IB211_RS06270 and IB211_RS15430 and IB211_RS05300 and IB211_RS01175)

20. Xanthine ion-coupled transport, EC 2.A.40.-.-
   H+ [extracellular space] + XAN [extracellular space] <=> H+ [cytosol] + XAN [cytosol]
   Genes: IB211_RS13530

21. oligopeptide-transporting ATPase, EC 3.6.3.23, 3.A.1.5.-
   H2O [cytosol] + ATP [cytosol] + Gly-Gln [extracellular space] => ADP [cytosol] + Phosphate [cytosol] + H+ [cytosol] + Gly-Gln [cytosol]
   Genes: (IB211_RS15410 and IB211_RS08810 and IB211_RS06280 and IB211_RS11450 and IB211_RS02015 and IB211_RS01170 and IB211_RS05280) or (IB211_RS02025 and IB211_RS01160) or (IB211_RS15415 and IB211_RS05285 and IB211_RS11455 and IB211_RS01165 and IB211_RS06275 and IB211_RS08805 and IB211_RS02020) or (IB211_RS11080 and IB211_RS01270 and IB211_RS08055 and IB211_RS11470) or (IB211_RS02035 and IB211_RS06270 and IB211_RS15430 and IB211_RS05300 and IB211_RS01175)

22. riboflavin transport in via proton symport
   H+ [extracellular space] + Riboflavin [extracellular space] <=> H+ [cytosol] + Riboflavin [cytosol]
   Genes: IB211_RS09710

23. ATP phosphohydrolase (vitamin B12-importing), EC 3.6.3.33
   H2O [cytosol] + ATP [cytosol] + Vitamin B12r [extracellular space] => ADP [cytosol] + Phosphate [cytosol] + H+ [cytosol] + Vitamin B12r [cytosol]
   Genes: IB211_RS06375 and IB211_RS06365 and IB211_RS06370

24. Inorganic phosphate transporter, EC 2.A.20.-.-
   Phosphate [cytosol] + H+ [cytosol] => Phosphate [extracellular space] + H+ [extracellular space]
   Genes: IB211_RS10040

25. Gly-Try ABC transporters, EC 3.A.1.5.-
   H2O [cytosol] + ATP [cytosol] + Gly-Tyr [extracellular space] => ADP [cytosol] + Phosphate [cytosol] + H+ [cytosol] + Gly-Tyr [cytosol]
   Genes: (IB211_RS15410 and IB211_RS08810 and IB211_RS06280 and IB211_RS11450 and IB211_RS02015 and IB211_RS01170 and IB211_RS05280) or (IB211_RS02025 and IB211_RS01160) or (IB211_RS15415 and IB211_RS11455 and IB211_RS05285 and IB211_RS02020 and IB211_RS01165 and IB211_RS08805 and IB211_RS06275) or (IB211_RS11080 and IB211_RS01270 and IB211_RS08055 and IB211_RS11470) or (IB211_RS02035 and IB211_RS06270 and IB211_RS15430 and IB211_RS05300 and IB211_RS01175)

26. Proton sodium antiport
   H+ [cytosol] + Na+ [extracellular space] <=> H+ [extracellular space] + Na+ [cytosol]
   Genes: (IB211_RS05425 and IB211_RS05420) or (IB211_RS10170 and IB211_RS05425 and IB211_RS05420 and IB211_RS14650)

27. cobalt transport in/out via permease (no H+)
   Co2+ [cytosol] <=> Co2+ [extracellular space]
   Genes: IB211_RS04820

28. L-methionine S-oxide transport via ABC system
   H2O [cytosol] + ATP [cytosol] + L-Methionine S-oxide [extracellular space] => ADP [cytosol] + Phosphate [cytosol] + H+ [cytosol] + L-Methionine S-oxide [cytosol]
   Genes: IB211_RS03805

29. chlorideion transport out via diffusion
   Cl- [cytosol] <=> Cl- [extracellular space]
   Genes: IB211_RS03905

30. oligopeptide-transporting ATPase, EC 3.6.3.23, 3.A.1.5.-
   H2O [cytosol] + ATP [cytosol] + Ala-Leu [extracellular space] => ADP [cytosol] + Phosphate [cytosol] + H+ [cytosol] + Ala-Leu [cytosol]
   Genes: (IB211_RS15410 and IB211_RS08810 and IB211_RS06280 and IB211_RS11450 and IB211_RS02015 and IB211_RS01170 and IB211_RS05280) or (IB211_RS02025 and IB211_RS01160) or (IB211_RS15415 and IB211_RS11455 and IB211_RS05285 and IB211_RS02020 and IB211_RS01165 and IB211_RS08805 and IB211_RS06275) or (IB211_RS11080 and IB211_RS01270 and IB211_RS08055 and IB211_RS11470) or (IB211_RS02035 and IB211_RS06270 and IB211_RS15430 and IB211_RS05300 and IB211_RS01175)

31. nitrate-transporting ATPase, EC 3.6.3.26, 7.3.2.e
   H2O [cytosol] + ATP [cytosol] + Nitrate [extracellular space] => ADP [cytosol] + Phosphate [cytosol] + H+ [cytosol] + Nitrate [cytosol]
   Genes: IB211_RS02615

32. ethanolamine transport in/out via proton symport, EC 2.A.3.5.-
   H+ [extracellular space] + Aminoethanol [extracellular space] <=> H+ [cytosol] + Aminoethanol [cytosol]
   Genes: IB211_RS12420

33. oligopeptide-transporting ATPase, EC 3.6.3.23
   H2O [cytosol] + ATP [cytosol] + gly-asp-L [extracellular space] => ADP [cytosol] + Phosphate [cytosol] + H+ [cytosol] + gly-asp-L [cytosol]
   Genes: (IB211_RS15410 and IB211_RS08810 and IB211_RS06280 and IB211_RS11450 and IB211_RS02015 and IB211_RS01170 and IB211_RS05280) or (IB211_RS02025 and IB211_RS01160) or (IB211_RS15415 and IB211_RS11455 and IB211_RS05285 and IB211_RS01165 and IB211_RS06275 and IB211_RS08805 and IB211_RS02020) or (IB211_RS11080 and IB211_RS01270 and IB211_RS08055 and IB211_RS11470) or (IB211_RS02035 and IB211_RS06270 and IB211_RS05300 and IB211_RS15430 and IB211_RS01175)

34. Dipeptide transport via ABC system (gly-pro-L), EC 3.A.1.5.-
   H2O [cytosol] + ATP [cytosol] + gly-pro-L [extracellular space] => ADP [cytosol] + Phosphate [cytosol] + H+ [cytosol] + gly-pro-L [cytosol]
   Genes: (IB211_RS15410 and IB211_RS08810 and IB211_RS06280 and IB211_RS11450 and IB211_RS02015 and IB211_RS01170 and IB211_RS05280) or (IB211_RS02025 and IB211_RS01160) or (IB211_RS15415 and IB211_RS11455 and IB211_RS05285 and IB211_RS02020 and IB211_RS01165 and IB211_RS08805 and IB211_RS06275) or (IB211_RS11080 and IB211_RS01270 and IB211_RS08055 and IB211_RS11470) or (IB211_RS02035 and IB211_RS06270 and IB211_RS15430 and IB211_RS05300 and IB211_RS01175)

35. Gly-Leu ABC transporters, EC 3.A.1.5.-
   H2O [cytosol] + ATP [cytosol] + Gly-Leu [extracellular space] => ADP [cytosol] + Phosphate [cytosol] + H+ [cytosol] + Gly-Leu [cytosol]
   Genes: (IB211_RS15410 and IB211_RS08810 and IB211_RS06280 and IB211_RS11450 and IB211_RS02015 and IB211_RS01170 and IB211_RS05280) or (IB211_RS02025 and IB211_RS01160) or (IB211_RS15415 and IB211_RS11455 and IB211_RS05285 and IB211_RS02020 and IB211_RS01165 and IB211_RS08805 and IB211_RS06275) or (IB211_RS11080 and IB211_RS01270 and IB211_RS08055 and IB211_RS11470) or (IB211_RS02035 and IB211_RS06270 and IB211_RS15430 and IB211_RS05300 and IB211_RS01175)

36. Biotin ABC transporter
   H2O [cytosol] + ATP [cytosol] + BIOT [extracellular space] => ADP [cytosol] + Phosphate [cytosol] + H+ [cytosol] + BIOT [cytosol]
   Genes: IB211_RS01930

37. O2 transport via diffusion
   O2 [extracellular space] <=> O2 [cytosol]

38. Vitamin ABC transport
   H2O [cytosol] + ATP [cytosol] + Vitamin B12 [extracellular space] => ADP [cytosol] + Phosphate [cytosol] + H+ [cytosol] + Vitamin B12 [cytosol]
   Genes: IB211_RS06375 and IB211_RS06365 and IB211_RS06370

39. Dipeptide transport via ABC system (gly-glu)
   H2O [cytosol] + ATP [cytosol] + gly-glu-L [extracellular space] => ADP [cytosol] + Phosphate [cytosol] + H+ [cytosol] + gly-glu-L [cytosol]
   Genes: (IB211_RS15410 and IB211_RS08810 and IB211_RS06280 and IB211_RS11450 and IB211_RS02015 and IB211_RS01170 and IB211_RS05280) or (IB211_RS02025 and IB211_RS01160) or (IB211_RS15415 and IB211_RS11455 and IB211_RS05285 and IB211_RS01165 and IB211_RS06275 and IB211_RS08805 and IB211_RS02020) or (IB211_RS11080 and IB211_RS01270 and IB211_RS08055 and IB211_RS11470) or (IB211_RS02035 and IB211_RS06270 and IB211_RS15430 and IB211_RS05300 and IB211_RS01175)

40. L-valine transport in via proton symport
   H+ [extracellular space] + L-Valine [extracellular space] <=> H+ [cytosol] + L-Valine [cytosol]
   Genes: IB211_RS06410 or IB211_RS15050

41. oligopeptide-transporting ATPase, EC 3.6.3.23, 3.A.1.5.-
   H2O [cytosol] + ATP [cytosol] + Ala-Gln [extracellular space] => ADP [cytosol] + Phosphate [cytosol] + H+ [cytosol] + Ala-Gln [cytosol]
   Genes: (IB211_RS15410 and IB211_RS08810 and IB211_RS06280 and IB211_RS11450 and IB211_RS02015 and IB211_RS01170 and IB211_RS05280) or (IB211_RS02025 and IB211_RS01160) or (IB211_RS15415 and IB211_RS11455 and IB211_RS05285 and IB211_RS02020 and IB211_RS01165 and IB211_RS08805 and IB211_RS06275) or (IB211_RS11080 and IB211_RS01270 and IB211_RS08055 and IB211_RS11470) or (IB211_RS02035 and IB211_RS06270 and IB211_RS15430 and IB211_RS05300 and IB211_RS01175)

42. Uracil permease, EC 2.A.40.-.-
   H+ [extracellular space] + Uracil [extracellular space] <=> H+ [cytosol] + Uracil [cytosol]
   Genes: IB211_RS11870

43. Dipeptide transport via ABC system (met-ala), EC 3.A.1.5.-
   H2O [cytosol] + ATP [cytosol] + met-L-ala-L [extracellular space] => ADP [cytosol] + Phosphate [cytosol] + H+ [cytosol] + met-L-ala-L [cytosol]
   Genes: (IB211_RS15410 and IB211_RS08810 and IB211_RS06280 and IB211_RS11450 and IB211_RS02015 and IB211_RS01170 and IB211_RS05280) or (IB211_RS02025 and IB211_RS01160) or (IB211_RS15415 and IB211_RS11455 and IB211_RS05285 and IB211_RS02020 and IB211_RS01165 and IB211_RS08805 and IB211_RS06275) or (IB211_RS11080 and IB211_RS01270 and IB211_RS08055 and IB211_RS11470) or (IB211_RS02035 and IB211_RS06270 and IB211_RS15430 and IB211_RS05300 and IB211_RS01175)

44. Dipeptide transport via ABC system (gly-asn), EC 3.A.1.5.-
   H2O [cytosol] + ATP [cytosol] + gly-asn-L [extracellular space] => ADP [cytosol] + Phosphate [cytosol] + H+ [cytosol] + gly-asn-L [cytosol]
   Genes: (IB211_RS15410 and IB211_RS08810 and IB211_RS06280 and IB211_RS11450 and IB211_RS02015 and IB211_RS01170 and IB211_RS05280) or (IB211_RS02025 and IB211_RS01160) or (IB211_RS15415 and IB211_RS05285 and IB211_RS11455 and IB211_RS01165 and IB211_RS06275 and IB211_RS08805 and IB211_RS02020) or (IB211_RS11080 and IB211_RS01270 and IB211_RS08055 and IB211_RS11470) or (IB211_RS02035 and IB211_RS06270 and IB211_RS05300 and IB211_RS15430 and IB211_RS01175)

45. oligopeptide-transporting ATPase, EC 3.6.3.23, 3.A.1.5.-
   H2O [cytosol] + ATP [cytosol] + Ala-His [extracellular space] => ADP [cytosol] + Phosphate [cytosol] + H+ [cytosol] + Ala-His [cytosol]
   Genes: (IB211_RS15410 and IB211_RS08810 and IB211_RS06280 and IB211_RS11450 and IB211_RS02015 and IB211_RS01170 and IB211_RS05280) or (IB211_RS02025 and IB211_RS01160) or (IB211_RS15415 and IB211_RS11455 and IB211_RS05285 and IB211_RS01165 and IB211_RS06275 and IB211_RS08805 and IB211_RS02020) or (IB211_RS11080 and IB211_RS01270 and IB211_RS08055 and IB211_RS11470) or (IB211_RS02035 and IB211_RS06270 and IB211_RS15430 and IB211_RS05300 and IB211_RS01175)

46. CO2 transporter via diffusion
   CO2 [extracellular space] <=> CO2 [cytosol]

47. transport of 4-hydroxybenzyl alcohol [extraorganism-cytosol](passive)
   4-Hydroxy-benzylalcohol [cytosol] => 4-Hydroxy-benzylalcohol [extracellular space]

48. sulfate transport in via proton symport, EC 2.A.53.-.-
   Sulfate [extracellular space] + H+ [extracellular space] => Sulfate [cytosol] + H+ [cytosol]

49. Copper transport via ABC system
   H2O [cytosol] + ATP [cytosol] + Cu2+ [extracellular space] => ADP [cytosol] + Phosphate [cytosol] + Cu2+ [cytosol] + H+ [cytosol]
   Genes: IB211_RS00875 and IB211_RS06105 and IB211_RS00440

50. Copper-transporting ATPase, EC 3.6.3.-, 3.6.3.4, 3.A.3.-.-
   H2O [cytosol] + ATP [cytosol] + Cu2+ [cytosol] => ADP [cytosol] + Phosphate [cytosol] + Cu2+ [extracellular space] + H+ [cytosol]
   Genes: IB211_RS00875 and IB211_RS06105 and IB211_RS00440

51. Mg2+-importing ATPase, EC 3.6.3.2, 7.2.2.m
   H2O [cytosol] + ATP [cytosol] + Mg [extracellular space] => ADP [cytosol] + Phosphate [cytosol] + H+ [cytosol] + Mg [cytosol]

52. magnesium transport in/out via permease (no H+), EC 1.A.35.-.-
   Mg [cytosol] <=> Mg [extracellular space]
   Genes: IB211_RS04820